One subsystem of Bifidobacterium_35 (cgj-tang/MAMBO_MCMC_run), a genome-scale metabolic model of an organism or community that the file does not name: 10 reactions and 14 genes.
The model file names no subsystems; reactions are grouped by the subsystem or pathway that their identifiers have in BiGG, VMH, KEGG or MetaCyc, so a group may be only a fragment of its pathway.

1. Acetyl-CoA:D-glucosamine-1-phosphate N-acetyltransferase, EC 2.3.1.157
   Acetyl-CoA + D-Glucosamine1-phosphate -> CoA + H+ + N-Acetyl-D-glucosamine1-phosphate  (cytosol_0)
   Genes: (kb|g.26897.CDS.1538) and (kb|g.26897.CDS.1538)

2. UTP:N-acetyl-alpha-D-glucosamine-1-phosphate uridylyltransferase, EC 2.7.7.23
   UTP + N-Acetyl-D-glucosamine1-phosphate <-> PPi + UDP-N-acetylglucosamine  (cytosol_0)
   Genes: (kb|g.26897.CDS.1538) and (kb|g.26897.CDS.1538)

3. Phosphoenolpyruvate:UDP-N-acetyl-D-glucosamine, EC 2.5.1.7
   UDP-N-acetylglucosamine + Phosphoenolpyruvate <-> Phosphate + H+ + UDP-N-acetylglucosamine enolpyruvate  (cytosol_0)
   Genes: kb|g.26897.CDS.509

4. UDP-N-acetylmuramate:NADP+ oxidoreductase, EC 1.1.1.158, 1.3.1.98
   NADP + UDP-MurNAc <-> NADPH + H+ + UDP-N-acetylglucosamine enolpyruvate  (cytosol_0)
   Genes: (kb|g.26897.CDS.979) or (kb|g.26897.CDS.619)

5. UDP-N-acetyl-D-glucosamine 4-epimerase, EC 5.1.3.2, 5.1.3.7
   UDP-N-acetylglucosamine <-> UDP-N-acetyl-D-galactosamine  (cytosol_0)
   Genes: (kb|g.26897.CDS.1449) or (kb|g.26897.CDS.794) or (kb|g.26897.CDS.269)

6. D-Glucosamine 1-phosphate 1,6-phosphomutase, EC 5.4.2.10
   D-Glucosamine1-phosphate <-> D-Glucosamine phosphate  (cytosol_0)
   Genes: kb|g.26897.CDS.129

7. D-Glucosamine-6-phosphate ketol-isomerase(deaminating), EC 3.5.99.6
   H2O + D-Glucosamine phosphate -> NH3 + D-fructose-6-phosphate  (cytosol_0)
   Genes: kb|g.26897.CDS.1458

8. N-Acetyl-D-glucosamine-6-phosphate amidohydrolase, EC 3.5.1.25
   H2O + N-Acetyl-D-glucosamine 6-phosphate <-> Acetate + D-Glucosamine phosphate  (cytosol_0)
   Genes: (kb|g.26897.CDS.244) or (kb|g.26897.CDS.1344)

9. Hexosaminidase, EC 3.2.1.52
   H2O + Chitobiose -> 2 N-Acetyl-D-glucosamine  (cytosol_0)
   Genes: (kb|g.26897.CDS.1535) or (kb|g.26897.CDS.1278)

10. N-Acyl-D-glucosamine 2-epimerase, EC 2.7.1.59, 5.1.3.8
   N-Acetyl-D-glucosamine <-> N-Acetyl-D-mannosamine  (cytosol_0)
   Genes: kb|g.26897.CDS.612

Subsystem: Amino sugar and nucleotide sugar metabolism